# Metabolic pathways - Paraneptunicella aestuarii (part 6 of 7)
KEGG pathway paew01100
Organism: Paraneptunicella aestuarii (Prokaryotes > Bacteria > other Gammaproteobacteria > Paraneptunicella)
The steps and any description are KEGG's general ones. This genome's genes are matched to them by orthology.

[Further reactions]
2-Methylprop-2-enoyl-CoA <=> (S)-3-Hydroxyisobutyryl-CoA. 2-Methylprop-2-enoyl-CoA + H2O <=> (S)-3-Hydroxyisobutyryl-CoA (R04224, EC 4.2.1.17). Catalysed by 3-hydroxyacyl-CoA dehydrogenase / enoyl-CoA hydratase / 3-hydroxybutyryl-CoA epimerase: fadJ, KIH87_13440; 3-hydroxyacyl-CoA dehydrogenase / enoyl-CoA hydratase / 3-hydroxybutyryl-CoA epimerase / enoyl-CoA isomerase: fadB.
(S)-3-Hydroxyisobutyrate <=> (S)-Methylmalonate semialdehyde. (S)-3-Hydroxyisobutyrate + NAD+ <=> (S)-Methylmalonate semialdehyde + NADH + H+ (R05066, EC 1.1.1.31). Catalysed by 3-hydroxyisobutyrate dehydrogenase: mmsB (KIH87_07990).
(S)-Methylmalonate semialdehyde <=> Propanoyl-CoA. (S)-Methylmalonate semialdehyde + CoA + NAD+ <=> Propanoyl-CoA + CO2 + NADH + H+ (R00935, EC 1.2.1.27). Catalysed by malonate-semialdehyde dehydrogenase (acetylating) / methylmalonate-semialdehyde dehydrogenase: KIH87_07975, KIH87_18265.
(S)-Methylmalonate semialdehyde <=> Methylmalonate. (S)-Methylmalonate semialdehyde + NAD+ + H2O <=> Methylmalonate + NADH + H+ (R03869, EC 1.2.1.3). Catalysed by aldehyde dehydrogenase (NAD+): KIH87_00980.
(S)-Methylmalonate semialdehyde <=> L-3-Aminoisobutanoate. L-Alanine + (S)-Methylmalonate semialdehyde <=> Pyruvate + L-3-Aminoisobutanoate (R04187, EC 2.6.1.18). Catalysed by beta-alanine--pyruvate transaminase: KIH87_18260.
(S)-Methylmalonate semialdehyde <=> L-3-Aminoisobutanoate. L-3-Aminoisobutanoate + 2-Oxoglutarate <=> (S)-Methylmalonate semialdehyde + L-Glutamate (R04188, EC 2.6.1.22). Catalysed by 4-aminobutyrate aminotransferase / (S)-3-amino-2-methylpropionate transaminase / 5-aminovalerate transaminase: gabT.
2-Methylpropanoyl-CoA <=> [Dihydrolipoyllysine-residue (2-methylpropanoyl)transferase] S-(2-methylpropanoyl)dihydrolipoyllysine. 2-Methylpropanoyl-CoA + Enzyme N6-(dihydrolipoyl)lysine <=> CoA + [Dihydrolipoyllysine-residue (2-methylpropanoyl)transferase] S-(2-methylpropanoyl)dihydrolipoyllysine (R02662, EC 2.3.1.168). Catalysed by 2-oxoisovalerate dehydrogenase E2 component (dihydrolipoyl transacylase): KIH87_08225.
(9Z,12Z,15Z)-Octadecatrienoic acid <=> Phosphatidylcholine. Phosphatidylcholine + H2O <=> 1-Acyl-sn-glycero-3-phosphocholine + (9Z,12Z,15Z)-Octadecatrienoic acid (R07859, EC 3.1.1.4). Catalysed by phospholipase A1/A2: KIH87_02100.
(9Z,12Z,15Z)-Octadecatrienoic acid <=> Phosphatidylcholine. Phosphatidylcholine + H2O <=> 2-Acyl-sn-glycero-3-phosphocholine + (9Z,12Z,15Z)-Octadecatrienoic acid (R07860, EC 3.1.1.32). Catalysed by phospholipase A1/A2: KIH87_02100.
Phenylpyruvate <=> 2-Hydroxyphenylacetate. Phenylpyruvate + Oxygen <=> 2-Hydroxyphenylacetate + CO2 (R01372, EC 1.13.11.27). Catalysed by 4-hydroxyphenylpyruvate dioxygenase: hppD.
D-Phenylalanine <=> Phenylpyruvate. D-Phenylalanine + 2-Oxoglutarate <=> Phenylpyruvate + D-Glutamate (R01582, EC 2.6.1.21). Catalysed by D-alanine transaminase: KIH87_11070.
2-Phenylacetamide <=> Phenylacetic acid. 2-Phenylacetamide + H2O <=> Phenylacetic acid + Ammonia (R02540, EC 3.5.1.4). Catalysed by amidase: KIH87_02840.
L-Phenylalanine <=> 2-Phenylacetamide. L-Phenylalanine + Oxygen <=> 2-Phenylacetamide + CO2 (R00698, EC 1.11.1.21). Catalysed by catalase-peroxidase: katG (KIH87_09830).
L-Phenylalanine <=> Phenethylamine. L-Phenylalanine <=> Phenethylamine + CO2 (R00699, EC 4.1.1.28). Catalysed by aromatic-L-amino-acid/L-tryptophan decarboxylase: KIH87_19275.
L-Phenylalanine <=> L-Tyrosine. Tetrahydrobiopterin + L-Phenylalanine + Oxygen <=> Dihydrobiopterin + L-Tyrosine + H2O (R01795, EC 1.14.16.1). Catalysed by phenylalanine-4-hydroxylase: KIH87_13885.
Mandelonitrile <=> Prunasin. Prunasin + H2O <=> Mandelonitrile + D-Glucose (R02558, EC 3.2.1.21). Catalysed by beta-glucosidase: KIH87_13380; beta-glucosidase: KIH87_13370.
Prunasin <=> Amygdalin. Prunasin + D-Glucose <=> Amygdalin + H2O (R02985, EC 3.2.1.21). Catalysed by beta-glucosidase: KIH87_13380; beta-glucosidase: KIH87_13370.
Quercetin <=> Isoquercitrin. Isoquercitrin + H2O <=> Quercetin + beta-D-Glucose (R13065, EC 3.2.1.21). Catalysed by beta-glucosidase: KIH87_13380; beta-glucosidase: KIH87_13370.
4-Coumaryl alcohol <=> p-Hydroxyphenyl lignin (R04007, EC 1.11.1.21). Catalysed by catalase-peroxidase: katG.
Coniferyl alcohol <=> Guaiacyl lignin (R02596, EC 1.11.1.21). Catalysed by catalase-peroxidase: katG.
Sinapyl alcohol <=> Syringyl lignin (R03919, EC 1.11.1.21). Catalysed by catalase-peroxidase: katG.
Itaconate <=> Itaconyl-CoA. ATP + Itaconate + CoA <=> ADP + Orthophosphate + Itaconyl-CoA (R02404, EC 6.2.1.5). Catalysed by succinyl-CoA synthetase alpha subunit: sucD; succinyl-CoA synthetase beta subunit: sucC.
GTP <=> GMP. GTP + H2O <=> GMP + Diphosphate (R00426, EC 3.6.1.9). Catalysed by nucleoside triphosphate diphosphatase: mazG.
GTP <=> Guanosine 3'-diphosphate 5'-triphosphate. ATP + GTP <=> AMP + Guanosine 3'-diphosphate 5'-triphosphate (R00429, EC 2.7.6.5). Catalysed by GTP pyrophosphokinase: relA (KIH87_04365); GTP diphosphokinase / guanosine-3',5'-bis(diphosphate) 3'-diphosphatase: spoT (KIH87_17110).
Guanosine 3'-diphosphate 5'-triphosphate <=> Guanosine 3',5'-bis(diphosphate). Guanosine 3'-diphosphate 5'-triphosphate + H2O <=> Guanosine 3',5'-bis(diphosphate) + Orthophosphate (R03409, EC 3.6.1.11, 3.6.1.40). Catalysed by exopolyphosphatase / guanosine-5'-triphosphate,3'-diphosphate pyrophosphatase: KIH87_01165, ppx (KIH87_15020).
Guanosine 3',5'-bis(diphosphate) <=> GDP. Guanosine 3',5'-bis(diphosphate) + H2O <=> GDP + Diphosphate (R00336, EC 3.1.7.2). Catalysed by GTP diphosphokinase / guanosine-3',5'-bis(diphosphate) 3'-diphosphatase: spoT.
GDP <=> GTP. GTP + Pyruvate <=> GDP + Phosphoenolpyruvate (R00430, EC 2.7.1.40). Catalysed by pyruvate kinase: pyk.
GTP <=> 3',5'-Cyclic GMP. GTP <=> 3',5'-Cyclic GMP + Diphosphate (R00434, EC 4.6.1.1). Catalysed by adenylate cyclase: KIH87_05815, KIH87_09115.
GMP <=> Guanosine. ATP + Guanosine <=> ADP + GMP (R01228, EC 2.7.1.73). Catalysed by inosine kinase: KIH87_17225.
Xanthosine 5'-phosphate <=> Xanthosine. Xanthosine 5'-phosphate + H2O <=> Xanthosine + Orthophosphate (R02719, EC 3.1.3.5). Catalysed by 5'/3'-nucleotidase: surE.
dGTP <=> dGMP. dGTP + H2O <=> dGMP + Diphosphate (R01855, EC 3.6.1.-). Catalysed by XTP/dITP diphosphohydrolase: KIH87_14915.
dGTP <=> Deoxyguanosine. dGTP + H2O <=> Deoxyguanosine + Triphosphate (R01856, EC 3.1.5.1). Catalysed by dGTPase: KIH87_08185, dgt (KIH87_18455).
Deoxyguanosine <=> dGMP. dGMP + H2O <=> Deoxyguanosine + Orthophosphate (R01968, EC 3.1.3.5, 3.1.3.89). Catalysed by 5'/3'-nucleotidase: surE; 5'-deoxynucleotidase: yfbR (KIH87_08190).
Dihydrofolate <=> Folate. Dihydrofolate + NAD+ <=> Folate + NADH + H+ (R02235, EC 1.5.1.3). Catalysed by dihydrofolate reductase: folA.
Folate <=> Tetrahydrofolate. Tetrahydrofolate + 2 NAD+ <=> Folate + 2 NADH + 2 H+ (R00937, EC 1.5.1.3). Catalysed by dihydrofolate reductase: folA.
Tetrahydrofolate <=> 10-Formyltetrahydrofolate. 10-Formyltetrahydrofolate + H2O <=> Formate + Tetrahydrofolate (R00944, EC 3.5.1.10). Catalysed by formyltetrahydrofolate deformylase: purU (KIH87_18985).
Folinic acid <=> 5,10-Methenyltetrahydrofolate. ATP + Folinic acid + H+ <=> ADP + Orthophosphate + 5,10-Methenyltetrahydrofolate (R02301, EC 6.3.3.2). Catalysed by 5-formyltetrahydrofolate cyclo-ligase: KIH87_05680.
Tetrahydrofolate <=> 10-Formyltetrahydrofolate. L-Methionyl-tRNA + 10-Formyltetrahydrofolate <=> Tetrahydrofolate + N-Formylmethionyl-tRNA (R03940, EC 2.1.2.9). Catalysed by methionyl-tRNA formyltransferase: fmt (KIH87_00085).
Tetrahydrofolate <=> 5,10-Methenyltetrahydrofolate. 5'-Phosphoribosylglycinamide + 5,10-Methenyltetrahydrofolate + H2O <=> 5'-Phosphoribosyl-N-formylglycinamide + Tetrahydrofolate (R04326, EC 2.1.2.2). Catalysed by phosphoribosylglycinamide formyltransferase 1: purN.
Folate <=> Tetrahydrofolate. Tetrahydrofolate + 2 NADP+ <=> Folate + 2 NADPH + 2 H+ (R00940, EC 1.5.1.3). Catalysed by dihydrofolate reductase: folA.
Dihydrofolate <=> Folate. Dihydrofolate + NADP+ <=> Folate + NADPH + H+ (R02236, EC 1.5.1.3). Catalysed by dihydrofolate reductase: folA.
L-Methionine <=> Methanethiol. O-Acetyl-L-homoserine + Methanethiol <=> L-Methionine + Acetate (R00651, EC 2.5.1.49). Catalysed by O-acetylhomoserine (thiol)-lyase: KIH87_09280, KIH87_16380.
Thiosulfate <=> Sulfite. Thiosulfate + Cyanide ion <=> Sulfite + Thiocyanate (R01931, EC 2.8.1.1). Catalysed by thiosulfate/3-mercaptopyruvate sulfurtransferase: KIH87_13330; thiosulfate sulfurtransferase: glpE (KIH87_00325).
P1,P4-Bis(5'-adenosyl)tetraphosphate <=> ADP. P1,P4-Bis(5'-adenosyl)tetraphosphate + H2O <=> 2 ADP (R00125, EC 3.6.1.41). Catalysed by bis(5'-nucleosyl)-tetraphosphatase (symmetrical): KIH87_16040.
AMP <=> Adenine. AMP + H2O <=> Adenine + D-Ribose 5-phosphate (R00182, EC 3.2.2.4). Catalysed by pyrimidine/purine-5'-nucleotide nucleosidase: KIH87_04865.
Adenosine <=> Adenine. Adenosine + Orthophosphate <=> Adenine + alpha-D-Ribose 1-phosphate (R01561, EC 2.4.2.1). Catalysed by purine-nucleoside/S-methyl-5'-thioadenosine phosphorylase / adenosine deaminase: pgeF.
AMP <=> Adenine. AMP + Diphosphate <=> Adenine + 5-Phospho-alpha-D-ribose 1-diphosphate (R00190, EC 2.4.2.7). Catalysed by adenine phosphoribosyltransferase: apt (KIH87_13760).
ATP <=> AMP. ATP + H2O <=> AMP + Diphosphate (R00087, EC 3.6.1.9). Catalysed by nucleoside triphosphate diphosphatase: mazG.
ATP <=> 3',5'-Cyclic AMP. ATP <=> 3',5'-Cyclic AMP + Diphosphate (R00089, EC 4.6.1.1). Catalysed by adenylate cyclase: KIH87_05815, KIH87_09115.
3',5'-Cyclic AMP <=> AMP. 3',5'-Cyclic AMP + H2O <=> AMP (R00191, EC 3.1.4.53). Catalysed by 3',5'-cyclic-AMP phosphodiesterase: KIH87_02895.
dATP <=> dADP. dATP + Pyruvate <=> dADP + Phosphoenolpyruvate (R01138, EC 2.7.1.40). Catalysed by pyruvate kinase: pyk.
dADP <=> dAMP. ATP + dAMP <=> ADP + dADP (R01547, EC 2.7.4.3). Catalysed by adenylate kinase: adk.
dAMP <=> Deoxyadenosine. dAMP + H2O <=> Deoxyadenosine + Orthophosphate (R02088, EC 3.1.3.5, 3.1.3.89). Catalysed by 5'/3'-nucleotidase: surE; 5'-deoxynucleotidase: yfbR.
Deoxyadenosine <=> Deoxyinosine. Deoxyadenosine + H2O <=> Deoxyinosine + Ammonia (R02556, EC 3.5.4.4). Catalysed by adenosine deaminase: add, KIH87_19260.
L-Methionine <=> Methanethiol. L-Methionine + H2O <=> Methanethiol + Ammonia + 2-Oxobutanoate (R00654, EC 4.4.1.11). Catalysed by methionine-gamma-lyase: KIH87_01275.
L-Methionine <=> L-Methionine S-oxide. L-Methionine + Thioredoxin disulfide + H2O <=> L-Methionine S-oxide + Thioredoxin (R02025, EC 1.8.4.14). Catalysed by L-methionine (R)-S-oxide reductase: KIH87_10405.
Cob(I)yrinate a,c diamide <=> Adenosyl cobyrinate a,c diamide. Cob(I)yrinate a,c diamide + ATP <=> Adenosyl cobyrinate a,c diamide + Triphosphate (R05220, EC 2.5.1.17). Catalysed by cob(I)alamin adenosyltransferase: cobO.
1-(5'-Phosphoribosyl)-5-amino-4-imidazolecarboxamide <=> 5-Amino-4-imidazolecarboxyamide. 1-(5'-Phosphoribosyl)-5-amino-4-imidazolecarboxamide + Diphosphate <=> 5-Amino-4-imidazolecarboxyamide + 5-Phospho-alpha-D-ribose 1-diphosphate (R04378, EC 2.4.2.7). Catalysed by adenine phosphoribosyltransferase: apt.
IMP <=> Inosine. ATP + Inosine <=> ADP + IMP (R01131, EC 2.7.1.73). Catalysed by inosine kinase: KIH87_17225.
Hypoxanthine <=> Adenine. Adenine + H2O <=> Hypoxanthine + Ammonia (R01244, EC 3.5.4.2). Catalysed by adenine deaminase: KIH87_03420.
Dimethylallyl diphosphate <=> tRNA containing 6-isopentenyladenosine. Dimethylallyl diphosphate + tRNA adenine <=> Diphosphate + tRNA containing 6-isopentenyladenosine (R01122, EC 2.5.1.75). Catalysed by tRNA dimethylallyltransferase: miaA (KIH87_00915).
3-Methyl-2-oxobutanoic acid <=> L-Valine. L-Valine + H2O + NAD+ <=> 3-Methyl-2-oxobutanoic acid + Ammonia + NADH + H+ (R01434, EC 1.4.1.9). Catalysed by leucine dehydrogenase: KIH87_13860.
3-Methyl-2-oxobutanoic acid <=> [Dihydrolipoyllysine-residue (2-methylpropanoyl)transferase] S-(2-methylpropanoyl)dihydrolipoyllysine. 3-Methyl-2-oxobutanoic acid + Enzyme N6-(lipoyl)lysine <=> [Dihydrolipoyllysine-residue (2-methylpropanoyl)transferase] S-(2-methylpropanoyl)dihydrolipoyllysine + CO2 (R01701, EC 1.2.4.4). Catalysed by 2-oxoisovalerate dehydrogenase E1 component subunit alpha: KIH87_08215; 2-oxoisovalerate dehydrogenase E1 component subunit beta: KIH87_08220; 2-oxoisovalerate dehydrogenase E1 component: KIH87_02015.
2-Oxobutanoate <=> 2-(alpha-Hydroxypropyl)thiamine diphosphate. 2-Oxobutanoate + Thiamin diphosphate <=> 2-(alpha-Hydroxypropyl)thiamine diphosphate + CO2 (R10996, EC 1.2.4.4). Catalysed by 2-oxoisovalerate dehydrogenase E1 component subunit alpha: KIH87_08215; 2-oxoisovalerate dehydrogenase E1 component subunit beta: KIH87_08220; 2-oxoisovalerate dehydrogenase E1 component: KIH87_02015.
2-(alpha-Hydroxypropyl)thiamine diphosphate <=> Enzyme N6-(S-propyldihydrolipoyl)lysine. 2-(alpha-Hydroxypropyl)thiamine diphosphate + Enzyme N6-(lipoyl)lysine <=> Enzyme N6-(S-propyldihydrolipoyl)lysine + Thiamin diphosphate (R10997, EC 1.2.4.4). Catalysed by 2-oxoisovalerate dehydrogenase E1 component subunit alpha: KIH87_08215; 2-oxoisovalerate dehydrogenase E1 component subunit beta: KIH87_08220; 2-oxoisovalerate dehydrogenase E1 component: KIH87_02015.
(S)-3-Methyl-2-oxopentanoic acid <=> L-Isoleucine. L-Isoleucine + NAD+ + H2O <=> (S)-3-Methyl-2-oxopentanoic acid + Ammonia + NADH + H+ (R02196, EC 1.4.1.9). Catalysed by leucine dehydrogenase: KIH87_13860.
(S)-3-Methyl-2-oxopentanoic acid <=> [Dihydrolipoyllysine-residue (2-methylpropanoyl)transferase] S-(2-methylbutanoyl)dihydrolipoyllysine. (S)-3-Methyl-2-oxopentanoic acid + Enzyme N6-(lipoyl)lysine <=> [Dihydrolipoyllysine-residue (2-methylpropanoyl)transferase] S-(2-methylbutanoyl)dihydrolipoyllysine + CO2 (R04225, EC 1.2.4.4). Catalysed by 2-oxoisovalerate dehydrogenase E1 component subunit alpha: KIH87_08215; 2-oxoisovalerate dehydrogenase E1 component subunit beta: KIH87_08220; 2-oxoisovalerate dehydrogenase E1 component: KIH87_02015.
(S)-2-Methylbutanoyl-CoA <=> [Dihydrolipoyllysine-residue (2-methylpropanoyl)transferase] S-(2-methylbutanoyl)dihydrolipoyllysine. (S)-2-Methylbutanoyl-CoA + Enzyme N6-(dihydrolipoyl)lysine <=> CoA + [Dihydrolipoyllysine-residue (2-methylpropanoyl)transferase] S-(2-methylbutanoyl)dihydrolipoyllysine (R03174, EC 2.3.1.168). Catalysed by 2-oxoisovalerate dehydrogenase E2 component (dihydrolipoyl transacylase): KIH87_08225.
D-Fructose <=> D-Fructose 6-phosphate. ATP + D-Fructose <=> ADP + D-Fructose 6-phosphate (R00760, EC 2.7.1.4). Catalysed by fructokinase: KIH87_02330.
D-Fructose 1-phosphate <=> Glycerone phosphate. D-Fructose 1-phosphate <=> Glycerone phosphate + D-Glyceraldehyde (R02568, EC 4.1.2.13). Catalysed by fructose-bisphosphate aldolase, class I: KIH87_05585.
beta-D-Glucose <=> beta-D-Glucose 6-phosphate. ATP + beta-D-Glucose <=> ADP + beta-D-Glucose 6-phosphate (R01600, EC 2.7.1.2). Catalysed by glucokinase: KIH87_08845.
beta-D-Glucose <=> beta-D-Glucose 6-phosphate. Polyphosphate + beta-D-Glucose <=> Polyphosphate + beta-D-Glucose 6-phosphate (R02187, EC 2.7.1.63). Catalysed by polyphosphate glucokinase: KIH87_05255.
alpha-D-Glucose 6-phosphate <=> alpha-D-Glucose. Protein N(pi)-phospho-L-histidine + D-Glucose <=> Protein histidine + alpha-D-Glucose 6-phosphate (R02738, EC 2.7.1.199). Catalysed by sugar PTS system EIIA component: KIH87_10985.
CTP <=> CMP. CTP + H2O <=> CMP + Diphosphate (R00515, EC 3.6.1.9, 3.6.1.-). Catalysed by nucleoside triphosphate diphosphatase: mazG; nucleoside triphosphate pyrophosphatase: maf (KIH87_01675).
CMP <=> Cytosine. CMP + H2O <=> Cytosine + D-Ribose 5-phosphate (R00510, EC 3.2.2.10). Catalysed by pyrimidine/purine-5'-nucleotide nucleosidase: KIH87_04865.
CMP <=> Cytidine. CMP + H2O <=> Cytidine + Orthophosphate (R00511, EC 3.1.3.5). Catalysed by 5'/3'-nucleotidase: surE.
Uracil <=> Cytosine. Cytosine + H2O <=> Uracil + Ammonia (R00974, EC 3.5.4.1). Catalysed by cytosine/creatinine deaminase: KIH87_00660.
Uracil <=> Pseudouridine 5'-phosphate. Uracil + D-Ribose 5-phosphate <=> Pseudouridine 5'-phosphate + H2O (R01055, EC 4.2.1.70). Catalysed by pseudouridylate synthase: KIH87_06040.
CMP <=> Cytidine. ATP + Cytidine <=> ADP + CMP (R00513, EC 2.7.1.48). Catalysed by uridine kinase: udk (KIH87_03285).
CMP <=> Cytidine. UTP + Cytidine <=> UDP + CMP (R00516). Catalysed by uridine kinase: udk.
CMP <=> Cytidine. GTP + Cytidine <=> GDP + CMP (R00517, EC 2.7.1.48). Catalysed by uridine kinase: udk.
CMP <=> Cytidine. dATP + Cytidine <=> dADP + CMP (R01548). Catalysed by uridine kinase: udk.
CMP <=> Cytidine. dGTP + Cytidine <=> dGDP + CMP (R02091). Catalysed by uridine kinase: udk.
CMP <=> Cytidine. dCTP + Cytidine <=> dCDP + CMP (R02371). Catalysed by uridine kinase: udk.
CMP <=> Cytidine. dUTP + Cytidine <=> dUDP + CMP (R02372). Catalysed by uridine kinase: udk.
CDP <=> CMP. ATP + CMP <=> ADP + CDP (R00512, EC 2.7.4.25). Catalysed by CMP/dCMP kinase: cmk (KIH87_08705).
dCTP <=> dUTP. dCTP + H2O <=> dUTP + Ammonia (R02325, EC 3.5.4.13). Catalysed by dCTP deaminase: dcd (KIH87_14240).
dUDP <=> dUMP. ATP + dUMP <=> ADP + dUDP (R02098, EC 2.7.4.9). Catalysed by dTMP kinase: KIH87_08795.
Glutaconyl-1-CoA <=> Crotonoyl-CoA. Glutaconyl-1-CoA <=> Crotonoyl-CoA + CO2 (R03028, EC 1.3.8.6, 7.2.4.5). Catalysed by carboxybiotin decarboxylase: KIH87_13070.
D-Lysine <=> 6-Amino-2-oxohexanoate. D-Lysine + 2-Oxo acid <=> 6-Amino-2-oxohexanoate + D-Amino acid (R02851, EC 2.6.1.21). Catalysed by D-alanine transaminase: KIH87_11070.
L-Serine <=> D-Serine (R00589, EC 5.1.1.10). Catalysed by amino-acid racemase: KIH87_04400.
L-Serine <=> Dehydroalanine. L-Serine <=> Dehydroalanine + H2O (R00590, EC 4.3.1.17). Catalysed by L-serine dehydratase: KIH87_07680.
L-Serine <=> 5,10-Methylenetetrahydromethanopterin. L-Serine + 5,6,7,8-Tetrahydromethanopterin <=> 5,10-Methylenetetrahydromethanopterin + Glycine + H2O (R09099, EC 2.1.2.1). Catalysed by glycine hydroxymethyltransferase: KIH87_12605.
D-Glycerate <=> 2-Hydroxy-3-oxopropanoate. D-Glycerate + NAD+ <=> 2-Hydroxy-3-oxopropanoate + NADH + H+ (R01745, EC 1.1.1.60). Catalysed by 2-hydroxy-3-oxopropionate reductase: KIH87_13100.
D-Glycerate <=> 2-Hydroxy-3-oxopropanoate. D-Glycerate + NADP+ <=> 2-Hydroxy-3-oxopropanoate + NADPH + H+ (R01747, EC 1.1.1.60). Catalysed by 2-hydroxy-3-oxopropionate reductase: KIH87_13100.
N-Acetyl-D-glucosamine <=> N-Acetyl-alpha-D-glucosamine 1-phosphate. N-Acetyl-D-glucosamine + ATP <=> N-Acetyl-alpha-D-glucosamine 1-phosphate + ADP (R08968, EC 2.7.1.162, 2.7.1.-). Catalysed by N-acetylmuramate 1-kinase: KIH87_04135.
Chitobiose <=> N-Acetyl-D-glucosamine. Chitobiose + H2O <=> 2 N-Acetyl-D-glucosamine (R00022, EC 3.2.1.52). Catalysed by beta-N-acetylhexosaminidase: nagZ (KIH87_07775).
Uroporphyrinogen I <=> Coproporphyrinogen I. Uroporphyrinogen I <=> Coproporphyrinogen I + 4 CO2 (R04972, EC 4.1.1.37). Catalysed by uroporphyrinogen decarboxylase: hemE.
Heme <=> Heme O. Heme + H2O + trans,trans-Farnesyl diphosphate <=> Heme O + Diphosphate (R07411, EC 2.5.1.141). Catalysed by heme o synthase: KIH87_00400.
Heme O <=> Heme A. Heme O + H2O + 2 Acceptor <=> Heme A + 2 Reduced acceptor (R07412, EC 1.17.99.9). Catalysed by heme a synthase: KIH87_00395.
L-Proline <=> Hydroxyproline. L-Proline + 2-Oxoglutarate + Oxygen <=> Hydroxyproline + Succinate + CO2 (R01252, EC 1.14.11.2). Catalysed by prolyl 4-hydroxylase: KIH87_15100.
Hydroxyproline <=> L-1-Pyrroline-3-hydroxy-5-carboxylate. Hydroxyproline + NAD+ <=> L-1-Pyrroline-3-hydroxy-5-carboxylate + NADH + H+ (R03291, EC 1.5.1.2). Catalysed by pyrroline-5-carboxylate reductase: KIH87_05350.
Hydroxyproline <=> L-1-Pyrroline-3-hydroxy-5-carboxylate. Hydroxyproline + NADP+ <=> L-1-Pyrroline-3-hydroxy-5-carboxylate + NADPH + H+ (R03293, EC 1.5.1.2). Catalysed by pyrroline-5-carboxylate reductase: KIH87_05350.
alpha-D-Ribose 1-phosphate <=> D-Ribose 5-phosphate (R01057, EC 5.4.2.2). Catalysed by phosphoglucomutase: pgm.
UMP <=> UTP. UTP + H2O <=> UMP + Diphosphate (R00662, EC 3.6.1.9, 3.6.1.-). Catalysed by nucleoside triphosphate diphosphatase: mazG; nucleoside triphosphate pyrophosphatase: maf.
UMP <=> Uridine. UMP + H2O <=> Uridine + Orthophosphate (R00963, EC 3.1.3.5). Catalysed by 5'/3'-nucleotidase: surE.
UMP <=> Uracil. UMP + Diphosphate <=> Uracil + 5-Phospho-alpha-D-ribose 1-diphosphate (R00966, EC 2.4.2.9). Catalysed by uracil phosphoribosyltransferase: upp (KIH87_06065), upp (KIH87_16885).
UMP <=> Uridine. UTP + Uridine <=> UDP + UMP (R00967). Catalysed by uridine kinase: udk.
UMP <=> Uridine. GTP + Uridine <=> GDP + UMP (R00968, EC 2.7.1.48). Catalysed by uridine kinase: udk.
UMP <=> Uridine. ITP + Uridine <=> IDP + UMP (R00970). Catalysed by uridine kinase: udk.
UMP <=> Uridine. dGTP + Uridine <=> dGDP + UMP (R01880). Catalysed by uridine kinase: udk.
UMP <=> Uridine. dTTP + Uridine <=> dTDP + UMP (R02097). Catalysed by uridine kinase: udk.
UMP <=> Uridine. dCTP + Uridine <=> dCDP + UMP (R02327). Catalysed by uridine kinase: udk.
UMP <=> Uridine. dUTP + Uridine <=> dUDP + UMP (R02332). Catalysed by uridine kinase: udk.
UMP <=> Uracil. UMP + H2O <=> Uracil + D-Ribose 5-phosphate (R12955, EC 3.2.2.10). Catalysed by pyrimidine/purine-5'-nucleotide nucleosidase: KIH87_04865.
Riboflavin <=> FMN. FMN + H2O <=> Riboflavin + Orthophosphate (R00548, EC 3.1.3.102). Catalysed by FMN hydrolase / 5-amino-6-(5-phospho-D-ribitylamino)uracil phosphatase: KIH87_16685.
Thiamin diphosphate <=> Thiamin monophosphate. Thiamin diphosphate + H2O <=> Thiamin monophosphate + Orthophosphate (R00615, EC 3.6.1.-). Catalysed by ribosome biogenesis GTPase / thiamine phosphate phosphatase: rsgA.
Thiamin diphosphate <=> Thiamin triphosphate. Thiamin diphosphate + ADP <=> Thiamin triphosphate + AMP (R11319, EC 2.7.4.3). Catalysed by adenylate kinase: adk.
Inositol 1-phosphate <=> myo-Inositol. Inositol 1-phosphate + H2O <=> myo-Inositol + Orthophosphate (R01185, EC 3.1.3.25). Catalysed by myo-inositol-1(or 4)-monophosphatase: suhB.
Menaquinone <=> Menaquinol. Menaquinone + H+ + NADH <=> Menaquinol + NAD+ (R02964, EC 1.6.5.2). Catalysed by NAD(P)H dehydrogenase (quinone): wrbA (KIH87_08390), KIH87_12265.
2-Polyprenyl-6-methoxyphenol <=> 2-Polyprenyl-6-methoxy-1,4-benzoquinone. 2-Polyprenyl-6-methoxyphenol + Oxygen <=> 2-Polyprenyl-6-methoxy-1,4-benzoquinone + H2O (R08773, EC 1.14.13.-). Catalysed by 2-octaprenyl-6-methoxyphenol hydroxylase: ubiH.
2-Polyprenyl-6-methoxy-1,4-benzoquinone <=> 2-Polyprenyl-3-methyl-6-methoxy-1,4-benzoquinone. 2-Polyprenyl-6-methoxy-1,4-benzoquinone + S-Adenosyl-L-methionine <=> 2-Polyprenyl-3-methyl-6-methoxy-1,4-benzoquinone + S-Adenosyl-L-homocysteine (R08774). Catalysed by demethylmenaquinone methyltransferase / 2-methoxy-6-polyprenyl-1,4-benzoquinol methylase: ubiE.
2-Polyprenyl-3-methyl-6-methoxy-1,4-benzoquinone <=> 2-Polyprenyl-3-methyl-5-hydroxy-6-methoxy-1,4-benzoquinone. 2-Polyprenyl-3-methyl-6-methoxy-1,4-benzoquinone + Reduced acceptor + Oxygen <=> 2-Polyprenyl-3-methyl-5-hydroxy-6-methoxy-1,4-benzoquinone + Acceptor + H2O (R08775, EC 1.14.13.-). Catalysed by 3-demethoxyubiquinol 3-hydroxylase: KIH87_07395.
Links Ubiquinol and Ubiquinone. 2 Ubiquinol + Oxygen + 4 H+ <=> 2 Ubiquinone + 2 H2O + 4 H+ (R11325, EC 7.1.1.7). Catalysed by cytochrome bd ubiquinol oxidase subunit I: KIH87_06620; cytochrome bd ubiquinol oxidase subunit II: cydB (KIH87_06615).
meso-2,6-Diaminoheptanedioate <=> UDP-N-acetylmuramoyl-L-alanyl-gamma-D-glutamyl-meso-2,6-diaminopimelate. ATP + UDP-N-acetylmuramoyl-L-alanyl-D-glutamate + meso-2,6-Diaminoheptanedioate <=> ADP + Orthophosphate + UDP-N-acetylmuramoyl-L-alanyl-gamma-D-glutamyl-meso-2,6-diaminopimelate (R02788, EC 6.3.2.13). Catalysed by UDP-N-acetylmuramoyl-L-alanyl-D-glutamate--2,6-diaminopimelate ligase: KIH87_15575.
UDP-N-acetylmuramoyl-L-alanyl-gamma-D-glutamyl-meso-2,6-diaminopimelate <=> UDP-N-acetylmuramoyl-L-alanyl-D-glutamyl-6-carboxy-L-lysyl-D-alanyl-D-alanine. ATP + UDP-N-acetylmuramoyl-L-alanyl-gamma-D-glutamyl-meso-2,6-diaminopimelate + D-Alanyl-D-alanine <=> ADP + Orthophosphate + UDP-N-acetylmuramoyl-L-alanyl-D-glutamyl-6-carboxy-L-lysyl-D-alanyl-D-alanine (R04617, EC 6.3.2.10). Catalysed by UDP-N-acetylmuramoyl-tripeptide--D-alanyl-D-alanine ligase: murF (KIH87_15570).
UDP-N-acetylmuramoyl-L-alanyl-D-glutamyl-6-carboxy-L-lysyl-D-alanyl-D-alanine <=> Undecaprenyl-diphospho-N-acetylmuramoyl-L-alanyl-D-glutamyl-meso-2,6-diaminopimeloyl-D-alanyl-D-alanine. UDP-N-acetylmuramoyl-L-alanyl-D-glutamyl-6-carboxy-L-lysyl-D-alanyl-D-alanine + di-trans,poly-cis-Undecaprenyl phosphate <=> UMP + Undecaprenyl-diphospho-N-acetylmuramoyl-L-alanyl-D-glutamyl-meso-2,6-diaminopimeloyl-D-alanyl-D-alanine (R05630, EC 2.7.8.13). Catalysed by phospho-N-acetylmuramoyl-pentapeptide-transferase: mraY (KIH87_15565).
Undecaprenyl-diphospho-N-acetylmuramoyl-L-alanyl-D-glutamyl-meso-2,6-diaminopimeloyl-D-alanyl-D-alanine <=> Undecaprenyl-diphospho-N-acetylmuramoyl-(N-acetylglucosamine)-L-alanyl-D-glutamyl-meso-2,6-diaminopimeloyl-D-alanyl-D-alanine. Undecaprenyl-diphospho-N-acetylmuramoyl-L-alanyl-D-glutamyl-meso-2,6-diaminopimeloyl-D-alanyl-D-alanine + UDP-N-acetyl-alpha-D-glucosamine <=> Undecaprenyl-diphospho-N-acetylmuramoyl-(N-acetylglucosamine)-L-alanyl-D-glutamyl-meso-2,6-diaminopimeloyl-D-alanyl-D-alanine + UDP (R05032, EC 2.4.1.227). Catalysed by UDP-N-acetylglucosamine--N-acetylmuramyl-(pentapeptide) pyrophosphoryl-undecaprenol N-acetylglucosamine transferase: murG (KIH87_15550).
UDP-glucose <=> D-Glucose 1-phosphate. UDP-glucose + H2O <=> UMP + D-Glucose 1-phosphate (R00287, EC 3.6.1.9). Catalysed by nucleoside triphosphate diphosphatase: mazG.
Sucrose <=> D-Glucose + D-Fructose. Sucrose + H2O <=> D-Fructose + D-Glucose (R00801, EC 3.2.1.20). Catalysed by alpha-glucosidase: KIH87_08250.
alpha,alpha-Trehalose <=> D-Glucose. alpha,alpha-Trehalose + Orthophosphate <=> D-Glucose + beta-D-Glucose 1-phosphate (R02727, EC 2.4.1.64). Catalysed by alpha,alpha-trehalose phosphorylase: KIH87_16860.
Cellobiose <=> D-Glucose. Cellobiose + H2O <=> 2 D-Glucose (R00306, EC 3.2.1.21). Catalysed by beta-glucosidase: KIH87_13380; beta-glucosidase: KIH87_13370.
Cellodextrin <=> Cellobiose. Cellodextrin + (n-2) H2O <=> (n-2) D-Glucose + Cellobiose (R02887, EC 3.2.1.21). Catalysed by beta-glucosidase: KIH87_13380; beta-glucosidase: KIH87_13370.
beta-D-Glucoside <=> D-Glucose. beta-D-Glucoside + H2O <=> D-Glucose + ROH (R03527, EC 3.2.1.21). Catalysed by beta-glucosidase: KIH87_13380; beta-glucosidase: KIH87_13370.
D-Glucuronolactone <=> D-Glucarate. D-Glucuronolactone + NAD+ + 2 H2O <=> D-Glucarate + NADH + H+ (R02957, EC 1.2.1.3). Catalysed by aldehyde dehydrogenase (NAD+): KIH87_00980.
Indole-3-acetaldehyde <=> Indole-3-acetate. Indole-3-acetaldehyde + NAD+ + H2O <=> Indole-3-acetate + NADH + H+ (R02678, EC 1.2.1.3). Catalysed by aldehyde dehydrogenase (NAD+): KIH87_00980.
(Indol-3-yl)acetamide <=> Indole-3-acetate. (Indol-3-yl)acetamide + H2O <=> Indole-3-acetate + Ammonia (R03096, EC 3.5.1.4). Catalysed by amidase: KIH87_02840.
Phenylacetyl-CoA <=> Phenylacetic acid. Phenylacetyl-CoA + H2O <=> Phenylacetic acid + CoA (R09840, EC 3.1.2.-). Catalysed by acyl-CoA thioesterase: paaI (KIH87_12000).
3-Hydroxyanthranilate <=> Cinnavalininate. 2 3-Hydroxyanthranilate + 4 Oxygen <=> Cinnavalininate + 2 Superoxide + 2 Hydrogen peroxide + 2 H+ (R02670, EC 1.11.1.21, 1.11.1.6). Catalysed by catalase: KIH87_11375; catalase-peroxidase: katG.
Nicotinate D-ribonucleotide <=> Deamino-NAD+. Deamino-NAD+ + H2O <=> AMP + Nicotinate D-ribonucleotide (R03004, EC 3.6.1.22, 3.6.1.9). Catalysed by NAD+ diphosphatase: nudC (KIH87_00875); nucleoside triphosphate diphosphatase: mazG.
Nicotinate D-ribonucleotide <=> Nicotinate D-ribonucleoside. Nicotinate D-ribonucleotide + H2O <=> Nicotinate D-ribonucleoside + Orthophosphate (R03346, EC 3.1.3.5). Catalysed by 5'/3'-nucleotidase: surE.
NAD+ <=> NADP+. ATP + NAD+ <=> ADP + NADP+ (R00104, EC 2.7.1.23). Catalysed by NAD+ kinase: nadK (KIH87_05885).
NAD+ <=> NADP+. NADPH + NAD+ <=> NADP+ + NADH (R00112, EC 1.6.1.1). Catalysed by NAD(P) transhydrogenase: sthA (KIH87_03035).
NAD+ <=> Nicotinamide. NAD+ + Histone N6-acetyl-L-lysine + H2O <=> Nicotinamide + Histone-L-lysine + O-Acetyl-ADP-ribose + H+ (R10633, EC 2.3.1.286). Catalysed by NAD-dependent protein deacetylase/lipoamidase: cobB (KIH87_10205).
NAD+ <=> Nicotinamide. NAD+ + Protein N6-acetyl-L-lysine + H2O <=> Nicotinamide + Protein lysine + O-Acetyl-ADP-ribose + H+ (R10634, EC 2.3.1.286). Catalysed by NAD-dependent protein deacetylase/lipoamidase: cobB.
NAD+ <=> NADP+. NADPH + NAD+ + H+ <=> NADP+ + NADH + H+ (R13176, EC 7.1.1.1). Catalysed by proton-translocating NAD(P)+ transhydrogenase subunit alpha: KIH87_15290, KIH87_15295; proton-translocating NAD(P)+ transhydrogenase subunit beta: KIH87_15285.
dGDP <=> dGTP. dGTP + Pyruvate <=> dGDP + Phosphoenolpyruvate (R01858, EC 2.7.1.40). Catalysed by pyruvate kinase: pyk.
dGDP <=> dGMP. ATP + dGMP <=> ADP + dGDP (R02090, EC 2.7.4.8). Catalysed by guanylate kinase: gmk.
dCDP <=> dCMP. ATP + dCMP <=> ADP + dCDP (R01665, EC 2.7.4.25). Catalysed by CMP/dCMP kinase: cmk.
4-Methyl-2-oxopentanoate <=> L-Leucine. L-Leucine + H2O + NAD+ <=> 4-Methyl-2-oxopentanoate + Ammonia + NADH + H+ (R01088, EC 1.4.1.9). Catalysed by leucine dehydrogenase: KIH87_13860.
Links Enzyme N6-(lipoyl)lysine + 4-Methyl-2-oxopentanoate and [Dihydrolipoyllysine-residue (2-methylpropanoyl)transferase] S-(3-methylbutanoyl)dihydrolipoyllysine. 4-Methyl-2-oxopentanoate + Enzyme N6-(lipoyl)lysine <=> [Dihydrolipoyllysine-residue (2-methylpropanoyl)transferase] S-(3-methylbutanoyl)dihydrolipoyllysine + CO2 (R01702, EC 1.2.4.4). Catalysed by 2-oxoisovalerate dehydrogenase E1 component subunit alpha: KIH87_08215; 2-oxoisovalerate dehydrogenase E1 component subunit beta: KIH87_08220; 2-oxoisovalerate dehydrogenase E1 component: KIH87_02015.
L-Alanine <=> Pyruvate. L-Alanine + NAD+ + H2O <=> Pyruvate + Ammonia + NADH + H+ (R00396, EC 1.4.1.1). Catalysed by alanine dehydrogenase: ald (KIH87_11255).
L-Alanine <=> D-Alanine (R00401, EC 5.1.1.1). Catalysed by alanine racemase: alr (KIH87_11065).
4-Guanidinobutanamide <=> 4-Guanidinobutanoate. 4-Guanidinobutanamide + H2O <=> 4-Guanidinobutanoate + Ammonia (R03180, EC 3.5.1.4). Catalysed by amidase: KIH87_02840.
L-Arginine <=> D-Arginine (R00567, EC 5.1.1.10). Catalysed by amino-acid racemase: KIH87_04400.
D-Arginine <=> 5-Guanidino-2-oxopentanoate. D-Arginine + 2-Oxo acid <=> 5-Guanidino-2-oxopentanoate + D-Amino acid (R02924, EC 2.6.1.21). Catalysed by D-alanine transaminase: KIH87_11070.
Indole <=> L-Tryptophan. L-Serine + Indole <=> L-Tryptophan + H2O (R00674, EC 4.2.1.20). Catalysed by tryptophan synthase alpha chain: trpA; tryptophan synthase beta chain: trpB.
Pyridoxal phosphate <=> Pyridoxamine phosphate. Pyridoxamine phosphate + H2O + Oxygen <=> Pyridoxal phosphate + Ammonia + Hydrogen peroxide (R00277, EC 1.4.3.5). Catalysed by pyridoxamine 5'-phosphate oxidase: pdxH.
O-Phospho-L-serine <=> L-Cysteine. O-Phospho-L-serine + Hydrogen sulfide <=> L-Cysteine + Orthophosphate (R07274, EC 2.5.1.47). Catalysed by cysteine synthase: cysK, KIH87_18800.
Thymine <=> Thymidine. Thymidine + Orthophosphate <=> Thymine + 2-Deoxy-D-ribose 1-phosphate (R01570, EC 2.4.2.4). Catalysed by thymidine phosphorylase: KIH87_09770.
Thymidine <=> dTMP. ATP + Thymidine <=> ADP + dTMP (R01567, EC 2.7.1.21). Catalysed by thymidine kinase: KIH87_13280.
dTTP <=> dTMP. dTTP + H2O <=> dTMP + Diphosphate (R11323, EC 3.6.1.9, 3.6.1.-). Catalysed by nucleoside triphosphate diphosphatase: mazG; nucleoside triphosphate pyrophosphatase: maf.
dTMP <=> Thymine. dTMP + H2O <=> Thymine + 2-Deoxy-D-ribose 1-phosphate (R12956, EC 3.2.2.10). Catalysed by pyrimidine/purine-5'-nucleotide nucleosidase: KIH87_04865.
Thymidine <=> dTMP. dTMP + H2O <=> Thymidine + Orthophosphate (R01569, EC 3.1.3.5, 3.1.3.89). Catalysed by 5'/3'-nucleotidase: surE; 5'-deoxynucleotidase: yfbR.
7,8-Diaminononanoate <=> 8-Amino-7-(carboxyamino)nonanoate. 7,8-Diaminononanoate + CO2 <=> 8-Amino-7-(carboxyamino)nonanoate (R12933, EC 6.3.3.3). Catalysed by dethiobiotin synthetase: bioD.
